AGORA 1.03 Methanosphaera stadtmanae DSM 3091: Inositol phosphate metabolism
Organism: Methanosphaera stadtmanae DSM 3091
4 reactions and 2 genes.

reaction | equation | compartment | EC | gene rule | PMID
Myo-inositol-1-phosphate isomerase | 1D-myo-inositol 1-phosphate(2-) <-> D-Glucose 6-phosphate | cytosol | - | g.948.peg.35 | -
Myo-Inositol 1-Phosphatase | H2O + 1D-myo-inositol 1-phosphate(2-) -> myo-inositol + phosphate | cytosol | 3.1.3.25 | g.948.peg.956 | -
Myo-Inositol 3-Phosphatase | H2O + 1D-myo-inositol 3-phosphate(2-) -> myo-inositol + phosphate | cytosol | 3.1.3.25 | g.948.peg.956 | -
Myo-Inositol 4-Phosphatase | H2O + 1D-myo-inositol 4-phosphate(2-) -> myo-inositol + phosphate | cytosol | 3.1.3.25 | g.948.peg.956 | -